One subsystem of Ochrobactrum_SEED_model (davidarturolr/BCOM4102), a genome-scale metabolic model of an organism or community that the file does not name: 29 reactions and 26 genes.
The model file names no subsystems; reactions are grouped by the subsystem or pathway that their identifiers have in BiGG, VMH, KEGG or MetaCyc, so a group may be only a fragment of its pathway.

- ATP + CMP + H+ <-> ADP + CDP in the cytosol_0. ATP:CMP phosphotransferase (EC 2.7.4.14, 2.7.4.25), encoded by fig|6666666.757262.peg.355.
- ATP + CDP <-> ADP + CTP in the cytosol_0. ATP CDP phosphotransferase (EC 2.7.4.6), encoded by fig|6666666.757262.peg.1035.
- ATP + NH3 + UTP <-> ADP + Phosphate + CTP + 2 H+ in the cytosol_0. UTP:ammonia ligase(ADP-forming) (EC 6.3.4.2), encoded by fig|6666666.757262.peg.1321 or fig|6666666.757262.peg.407.
- H2O + CTP + H+ -> NH3 + UTP in the cytosol_0. CTP aminohydrolase (EC 3.5.4.13), encoded by fig|6666666.757262.peg.635.
- H2O + ATP + L-Glutamine + UTP -> ADP + Phosphate + L-Glutamate + CTP + 2 H+ in the cytosol_0. UTP L glutamine amido ligase ADP forming (EC 6.3.4.2), encoded by fig|6666666.757262.peg.1321 or fig|6666666.757262.peg.407.
- CTP + trdrd -> H2O + trdox + dCTP in the cytosol_0. 2 Deoxyuridine 5 triphosphate oxydized thioredoxin 2 oxidoreductase (EC 1.17.4.2), encoded by unknown gene.
- ATP + dCDP <-> ADP + dCTP in the cytosol_0. ATP dCDP phosphotransferase (EC 2.7.4.6), encoded by fig|6666666.757262.peg.1035.
- H2O + H+ + dCTP -> NH3 + dUTP in the cytosol_0. dCTP aminohydrolase (EC 3.5.4.13), encoded by fig|6666666.757262.peg.635.
- ATP + dUDP <-> ADP + dUTP in the cytosol_0. ATP dUDP phosphotransferase (EC 2.7.4.6), encoded by fig|6666666.757262.peg.1035.
- H2O + dUTP -> PPi + 2 H+ + dUMP in the cytosol_0. dUTP nucleotidohydrolase (EC 3.6.1.19, 3.6.1.23), encoded by fig|6666666.757262.peg.2253 or fig|6666666.757262.peg.2168.
- ATP + H+ + dUMP <-> ADP + dUDP in the cytosol_0. ATP dUMP phosphotransferase (EC 2.7.4.4, 2.7.4.9), encoded by fig|6666666.757262.peg.1298 or fig|6666666.757262.peg.813.
- 5-10-Methylenetetrahydrofolate + dUMP -> dTMP + Dihydrofolate in the cytosol_0. 5,10-Methylenetetrahydrofolate:dUMP C-methyltransferase (EC 2.1.1.45), encoded by fig|6666666.757262.peg.1807.
- ATP + H+ + dTMP <-> ADP + dTDP in the cytosol_0. ATP:dTMP phosphotransferase (EC 2.7.4.12, 2.7.4.13, 2.7.4.9), encoded by fig|6666666.757262.peg.1523.
- ATP + dTDP <-> ADP + TTP in the cytosol_0. ATP dTDP phosphotransferase (EC 2.7.4.6), encoded by fig|6666666.757262.peg.1035.
- NADPH + H+ + trdox <-> NADP + trdrd in the cytosol_0. NADPH oxidized thioredoxin oxidoreductase (EC 1.6.4.5, 1.8.1.9), encoded by fig|6666666.757262.peg.1488 or fig|6666666.757262.peg.1912.
- ATP + UDP <-> ADP + UTP in the cytosol_0. ATP UDP phosphotransferase (EC 2.7.4.6), encoded by fig|6666666.757262.peg.1035.
- ATP + H+ + dCMP <-> ADP + dCDP in the cytosol_0. ATP dCMP phosphotransferase (EC 2.7.4.14, 2.7.4.25), encoded by fig|6666666.757262.peg.355.
- PRPP + Orotate -> PPi + H+ + Orotidylic acid in the cytosol_0. Orotidine 5 phosphate diphosphate phospho alpha D ribosyl transferase (EC 2.4.2.10), encoded by fig|6666666.757262.peg.994 or fig|6666666.757262.peg.797.
- H+ + Orotidylic acid -> CO2 + UMP in the cytosol_0. orotidine 5 phosphate carboxy lyase UMP forming (EC 4.1.1.23), encoded by fig|6666666.757262.peg.257.
- ATP + H+ + UMP <-> ADP + UDP in the cytosol_0. ATP UMP phosphotransferase (EC 2.7.4.14, 2.7.4.22, 2.7.4.4), encoded by fig|6666666.757262.peg.1298 or fig|6666666.757262.peg.1632 or fig|6666666.757262.peg.813.
- H2O + S-Dihydroorotate <-> H+ + N-Carbamoyl-L-aspartate in the cytosol_0. (S)-Dihydroorotate amidohydrolase (EC 3.5.2.3), encoded by fig|6666666.757262.peg.1008 or fig|6666666.757262.peg.2075.
- ITP + Cytidine <-> CMP + H+ + IDP in the cytosol_0. ITP:cytidine 5'-phosphotransferase (EC 2.7.1.48), encoded by fig|6666666.757262.peg.355.
- Uracil + PRPP -> PPi + H+ + UMP in the cytosol_0. UMP diphosphate phospho alpha D ribosyltransferase (EC 2.4.2.9), encoded by fig|6666666.757262.peg.2195 and unknown gene.
- H2O + UppppU -> UTP + H+ + UMP in the cytosol_0. P1 P4 bis5 uridyl tetraphosphate uridylohydrolase (EC 3.6.1.17), encoded by fig|6666666.757262.peg.1384 or fig|6666666.757262.peg.1291.
- H2O + 2 ATP + L-Glutamine + H2CO3 -> 2 ADP + Phosphate + L-Glutamate + 2 H+ + Carbamoylphosphate in the cytosol_0. hydrogen carbonate L glutamine amido ligase ADP forming carbamate phosphorylating (EC 6.3.5.5), encoded by fig|6666666.757262.peg.1900 and fig|6666666.757262.peg.1894.
- H2O + Hydrouracil -> H+ + 3-Ureidopropanoate in the cytosol_0. 5,6-Dihydrouracil amidohydrolase (EC 3.5.2.2), encoded by fig|6666666.757262.peg.593.
- H2O + 2 H+ + 3-Ureidopropanoate -> CO2 + NH3 + beta-Alanine in the cytosol_0. N-Carbamoyl-beta-alanine amidohydrolase (EC 3.5.1.6), encoded by fig|6666666.757262.peg.594.
- H2O + Dihydrothymine -> H+ + 3-Ureidoisobutyrate in the cytosol_0. 5,6-Dihydrothymine amidohydrolase (EC 3.5.2.2), encoded by fig|6666666.757262.peg.593.
- H2O + 2 H+ + 3-Ureidoisobutyrate -> CO2 + NH3 + 3-Aminoisobutanoate in the cytosol_0. 3-Ureidoisobutyrate amidohydrolase (EC 3.5.1.6), encoded by fig|6666666.757262.peg.594.

Subsystem: Pyrimidine metabolism